Phenylobacterium-zucineum (paromita98/RECONSTRUCTION-OF-GENOME-SCALE-METABOLIC-MODEL): tRNA-uridine 2-thiolation and selenation (bacteria)
Organism: Phenylobacterium zucineum
3 reactions and 2 genes.

reaction | equation | compartment | EC | gene rule | PMID
S-adenosyl-L-methionine:tRNA 5-methylaminomethyl-2-thiouridinemethyltransferase | S-Adenosyl-L-methionine + tRNA containing 5-aminomethyl-2-thiouridine → H+ + S-Adenosyl-homocysteine + tRNA containing 5-methylaminomethyl-2-thiouridylate | cytosol | 2.1.1.61 | NC_011144_1_3550532_3552124 | -
RXN-9787 | L-Cysteine + a [ThiI sulfur-carrier protein]-L-cysteine → L-Alanine + a ThiI persulfide | cytosol | 2.8.1.7 | NC_011144_1_1925467_1924274 | -
RXN-9788 | 2 Reducedferredoxin + a ThiI persulfide + Adenylated-ThiS-Proteins → AMP + 2 Oxidizedferredoxin + a [ThiI sulfur-carrier protein]-L-cysteine + C-terminal Gly-NH-CH(2)-C(O)SH residue | cytosol | 2.8.1.7 | NC_011144_1_1925467_1924274 | -